# Biotin metabolism - Pseudomonas sp. Os17
KEGG pathway psos00780
Organism: Pseudomonas sp. Os17 (Prokaryotes > Bacteria > other Gammaproteobacteria > Pseudomonas)
Derived from the reference map by orthology, which does not show that the pathway is active here.
Class: Metabolism > Metabolism of cofactors and vitamins

Biotin (vitamin H or vitamin B7) is the essential cofactor of biotin-dependent carboxylases, such as pyruvate carboxylase and acetyl-CoA carboxylase. Mammals cannot synthesize biotin, while in bacteria, fungi, and plants it is synthesized from pimelate thioester through different pathways. In E. coli and many organisms, pimelate thioester is derived from malonyl-ACP. The pathway starts with the methylation to malonyl-ACP methyl ester, followed by the fatty acid chain elongation cycle to form pimeloyl-ACP methyl ester, which is then demethylated to form pimeloyl-ACP. Pimeloyl-ACP is converted to biotin through the final four steps in the biotin bicyclic ring assembly, which are conserved among biotin-producing organisms. In B. subtilis, biotin is derived from pimeloyl-ACP formed by oxidative cleavage of long-chain acyl-ACPs. Some bacteria synthesize biotin from pimeloyl-CoA derived from pimelate. Biotin is covalently attached to biotin-dependent carboxylase by biotin protein ligase, also known as holocarboxylase synthase in mammals, to form an active holocarboxylase. After degradation of the biotinylated carboxylase into biocytin, it is further degraded by biotinidase to release free biotin, which is recycled in holocarboxylase synthesis. Biotin is catabolized by beta-oxidation of the valeric acid side chain or oxidation of sulfur in the heterocyclic ring.

Pimeloyl-ACP biosynthesis, BioC-BioH pathway, malonyl-ACP => pimeloyl-ACP (module M00572, complete in this genome):
1. Malonyl-[acyl-carrier protein] => Malonyl-[acp] methyl ester. S-Adenosyl-L-methionine + Malonyl-[acyl-carrier protein] <=> S-Adenosyl-L-homocysteine + Malonyl-[acp] methyl ester (R09543, EC 2.1.1.197). Catalysed by malonyl-CoA O-methyltransferase: POS17_5620.
2. Malonyl-[acp] methyl ester => 3-Ketoglutaryl-[acp] methyl ester. Malonyl-[acp] methyl ester + Malonyl-[acyl-carrier protein] <=> 3-Ketoglutaryl-[acp] methyl ester + CO2 + Acyl-carrier protein (R10115, EC 2.3.1.179, 2.3.1.41). Catalysed by 3-oxoacyl-[acyl-carrier-protein] synthase I: POS17_1755, POS17_0455; 3-oxoacyl-[acyl-carrier-protein] synthase II: fabF_1 (POS17_1812), fabF2 (POS17_3514), POS17_0452.
3. 3-Ketoglutaryl-[acp] methyl ester => 3-Hydroxyglutaryl-[acp] methyl ester. 3-Ketoglutaryl-[acp] methyl ester + NADPH + H+ <=> 3-Hydroxyglutaryl-[acp] methyl ester + NADP+ (R10116, EC 1.1.1.100). Catalysed by 3-oxoacyl-[acyl-carrier protein] reductase: POS17_1384, POS17_1385, mitF (POS17_3677), fabG (POS17_4818), POS17_2853, POS17_2907, fabG (POS17_0696), fabG (POS17_3801), fabG (POS17_1810), fabG (POS17_0453), fabG (POS17_1857).
4. 3-Hydroxyglutaryl-[acp] methyl ester => Enoylglutaryl-[acp] methyl ester. 3-Hydroxyglutaryl-[acp] methyl ester <=> Enoylglutaryl-[acp] methyl ester + H2O (R10117, EC 4.2.1.59). Catalysed by 3-hydroxyacyl-[acyl-carrier-protein] dehydratase: fabZ (POS17_1191).
5. Enoylglutaryl-[acp] methyl ester => Glutaryl-[acp] methyl ester. Enoylglutaryl-[acp] methyl ester + NADPH + H+ <=> Glutaryl-[acp] methyl ester + NADP+ (R10118, EC 1.3.1.10). Catalysed by enoyl-[acyl-carrier protein] reductase I: fabI (POS17_2765).
6. Glutaryl-[acp] methyl ester => 3-Ketopimeloyl-[acp] methyl ester. Glutaryl-[acp] methyl ester + Malonyl-[acyl-carrier protein] <=> 3-Ketopimeloyl-[acp] methyl ester + CO2 + Acyl-carrier protein (R10119, EC 2.3.1.179, 2.3.1.41). Catalysed by 3-oxoacyl-[acyl-carrier-protein] synthase I: POS17_1755, POS17_0455; 3-oxoacyl-[acyl-carrier-protein] synthase II: fabF_1, fabF2, POS17_0452.
7. 3-Ketopimeloyl-[acp] methyl ester => 3-Hydroxypimeloyl-[acp] methyl ester. 3-Ketopimeloyl-[acp] methyl ester + NADPH + H+ <=> 3-Hydroxypimeloyl-[acp] methyl ester + NADP+ (R10120, EC 1.1.1.100). Catalysed by 3-oxoacyl-[acyl-carrier protein] reductase: POS17_1384, POS17_1385, mitF, fabG, POS17_2853, POS17_2907.
8. 3-Hydroxypimeloyl-[acp] methyl ester => Enoylpimeloyl-[acp] methyl ester. 3-Hydroxypimeloyl-[acp] methyl ester <=> Enoylpimeloyl-[acp] methyl ester + H2O (R10121, EC 4.2.1.59). Catalysed by 3-hydroxyacyl-[acyl-carrier-protein] dehydratase: fabZ.
9. Enoylpimeloyl-[acp] methyl ester => Pimeloyl-[acyl-carrier protein] methyl ester. Enoylpimeloyl-[acp] methyl ester + NADPH + H+ <=> Pimeloyl-[acyl-carrier protein] methyl ester + NADP+ (R10122, EC 1.3.1.10). Catalysed by enoyl-[acyl-carrier protein] reductase I: fabI.
10. Pimeloyl-[acyl-carrier protein] methyl ester => Pimeloyl-[acyl-carrier protein]. Pimeloyl-[acyl-carrier protein] methyl ester + H2O <=> Pimeloyl-[acyl-carrier protein] + Methanol (R09725, EC 3.1.1.85). Catalysed by pimeloyl-[acyl-carrier protein] methyl ester esterase: POS17_5621, POS17_3110.

Biotin biosynthesis, pimeloyl-ACP/CoA => biotin (module M00123, complete in this genome):
1. Pimeloyl-[acyl-carrier protein] => 8-Amino-7-oxononanoate. Pimeloyl-[acyl-carrier protein] + L-Alanine <=> 8-Amino-7-oxononanoate + Acyl-carrier protein + CO2 (R10124, EC 2.3.1.47). Catalysed by 8-amino-7-oxononanoate synthase: POS17_5622.
2. New starting compound: Pimeloyl-CoA => 8-Amino-7-oxononanoate. Pimeloyl-CoA + L-Alanine <=> 8-Amino-7-oxononanoate + CoA + CO2 (R03210, EC 2.3.1.47). Catalysed by 8-amino-7-oxononanoate synthase: POS17_5622.
3. 8-Amino-7-oxononanoate => 7,8-Diaminononanoate. S-Adenosyl-L-methionine + 8-Amino-7-oxononanoate <=> S-Adenosyl-4-methylthio-2-oxobutanoate + 7,8-Diaminononanoate (R03231, EC 2.6.1.62). Catalysed by adenosylmethionine---8-amino-7-oxononanoate aminotransferase: POS17_5740.
4. 7,8-Diaminononanoate => Dethiobiotin. ATP + 7,8-Diaminononanoate + CO2 <=> ADP + Orthophosphate + Dethiobiotin (R03182, EC 6.3.3.3). Catalysed by dethiobiotin synthetase: bioD (POS17_5619).
5. Dethiobiotin => Biotin. Dethiobiotin + Sulfur donor + 2 S-Adenosyl-L-methionine + 2 e- + 2 H+ <=> Biotin + 2 L-Methionine + 2 5'-Deoxyadenosine (R01078, EC 2.8.1.6). Catalysed by biotin synthase: POS17_5623.

Further reactions:
* 8-Amino-7-(carboxyamino)nonanoate => Dethiobiotin. 8-Amino-7-(carboxyamino)nonanoate + ATP <=> Dethiobiotin + ADP + Orthophosphate (R12934, EC 6.3.3.3). Catalysed by dethiobiotin synthetase: bioD.
* Biotin => Biotinyl-5'-AMP. ATP + Biotin <=> Diphosphate + Biotinyl-5'-AMP (R01074, EC 6.3.4.15). Catalysed by BirA family transcriptional regulator, biotin operon repressor / biotin---[acetyl-CoA-carboxylase] ligase: birA (POS17_5545).
* Biotinyl-5'-AMP => Holo-[carboxylase]. Biotinyl-5'-AMP + Apo-[carboxylase] <=> AMP + Holo-[carboxylase] (R05145, EC 6.3.4.15). Catalysed by BirA family transcriptional regulator, biotin operon repressor / biotin---[acetyl-CoA-carboxylase] ligase: birA.

Modules complete in this genome:
* Biotin biosynthesis, pimeloyl-ACP/CoA => biotin (M00123)
* Pimeloyl-ACP biosynthesis, BioC-BioH pathway, malonyl-ACP => pimeloyl-ACP (M00572)
